Naphthalene degradation in Mycobacterium abscessus 4S 0726 RA
Subsystem of AGORA2 Mycobacterium abscessus 4S 0726 RA, a genome-scale metabolic model of Mycobacterium abscessus 4S 0726 RA, version 2.01. It holds 3 reactions and 3 genes.
Reactions are grouped by the subsystem they have in other AGORA2 strains.

1. salicylate,NADH:oxygen oxidoreductase (HSNOOX), EC 1.14.13.1
   4-Hydroxymethylsalicylate + 2 H+ + NADH + O2 -> 4-Hydroxymethylcatechol + CO2 + H2O + NAD+  (cytoplasm)
   Genes: HJ85_RS13890 or HJ85_RS22190 or HJ85_RS08605
   MetaNetX MNXR74932

2. salicylate,NADH:oxygen oxidoreductase (MCREAOOX), EC 1.14.13.1
   2 H+ + m-Cresotic acid + NADH + O2 -> 4-Methylcatechol + CO2 + H2O + NAD+  (cytoplasm)
   Genes: HJ85_RS08605 or HJ85_RS22190 or HJ85_RS13890
   MetaNetX MNXR60327

3. salicylate,NADH:oxygen oxidoreductase (SNOOX), EC 1.14.13.1
   3-Methylsalicylate + 2 H+ + NADH + O2 -> 3-Methylcatechol + CO2 + H2O + NAD+  (cytoplasm)
   Genes: HJ85_RS13890 or HJ85_RS22190 or HJ85_RS08605
   MetaNetX MNXR60320